Betalain biosynthesis in Rhodomicrobium vannielii (strain ATCC 17100 / ATH 3.1.1 / DSM 162 / LMG 4299)
Subsystem of Path2Models BMID000000140294, a genome-scale metabolic model of Rhodomicrobium vannielii (strain ATCC 17100 / ATH 3.1.1 / DSM 162 / LMG 4299). It holds 1 reaction and 1 gene.
The model assigns no subsystems; reactions are grouped by the KEGG pathway of their KEGG reaction, so a group may be only a fragment of its pathway. Arrows are two-way because the pipeline did not curate directions.

1. 3,4-Dihydroxy-L-phenylalanine carboxy-lyase, EC 4.1.1.25, 4.1.1.28
   H(+) + L-dopa zwitterion <=> CO(2) + dopamine  (intracellular)
   Genes: Rvan_3231